One subsystem of AGORA2 Staphylococcus aureus subsp aureus CGS01, a genome-scale metabolic model of Staphylococcus aureus subsp aureus CGS01, version 2.01: 21 reactions and 21 genes.

reaction | equation | compartment | EC | gene rule | PMID
aconitase (half-reaction A, Citrate hydro-lyase) | Citrate ⇌ cis-Aconitate + Water | cytosol | 4.2.1.3 | unknown gene and CGSSA01_RS27460 | -
aconitase (half-reaction B, Isocitrate hydro-lyase) | cis-Aconitate + Water ⇌ Isocitrate | cytosol | 4.2.1.3 | unknown gene and CGSSA01_RS27460 | -
isocitrate dehydrogenase NAD irreversible | Isocitrate + Nicotinamide adenine dinucleotide → 2-Oxoglutarate + Carbon dioxide + Nicotinamide adenine dinucleotide - reduced | cytosol | - | - | -
2-oxoglutarate synthase (rev) | Carbon dioxide + Reduced ferredoxin + Succinyl-CoA ⇌ 2-Oxoglutarate + Coenzyme A + Oxidized ferredoxin + proton | cytosol | 1.2.7.3 | 543539.3.302_14.peg | -
2-oxoglutarate dehydrogenase | 2-Oxoglutarate + proton + Thiamine diphosphate → 3-Carboxy-1-hydroxypropyl-ThPP + Carbon dioxide | cytosol | 1.2.4.2 | 543539.3.2645_12.peg or 543539.3.2646_11.peg | -
3-Carboxy-1-hydroxypropyl-ThPP:lipoamide | 3-Carboxy-1-hydroxypropyl-ThPP + lipoamide ⇌ S-Succinyldihydrolipoamide + Thiamine diphosphate | cytosol | 1.2.4.2 | 543539.3.2645_12.peg or 543539.3.2646_11.peg | -
Isocitrate Dehydrogenase (NADP) | Isocitrate + Nicotinamide adenine dinucleotide phosphate → 2-Oxoglutarate + Carbon dioxide + Nicotinamide adenine dinucleotide phosphate - reduced | cytosol | 1.1.1.42 | 543539.3.3_7.peg | -
Oxaloacetate synthase, reversible | Citrate + Coenzyme A + proton ⇌ Acetyl-CoA + Water + Oxaloacetate | cytosol | 2.3.3.1, 2.3.3.3, 4.1.3.7 | 543539.3.2.peg | -
Malate Dehydrogenase | L-malate + Nicotinamide adenine dinucleotide ⇌ proton + Nicotinamide adenine dinucleotide - reduced + Oxaloacetate | cytosol | 1.1.1.299, 1.1.1.37 | 543539.3.1633_38.peg or 543539.3.402_38.peg | -
phosphoenolpyruvate carboxykinase | ATP + Oxaloacetate → ADP + Carbon dioxide + Phosphoenolpyruvate | cytosol | 4.1.1.49 | 543539.3.2710_20.peg | -
succinate dehyrdogenase | Flavin adenine dinucleotide reduced + Ubiquinone-8 ⇌ Flavin adenine dinucleotide oxidized + Ubiquinol-8 | cytosol | 1.3.99.1 | (CGSSA01_RS24890 and CGSSA01_RS24895) or CGSSA01_RS24885 | -
fumarate reductase | Fumarate + Ubiquinol-8 → Ubiquinone-8 + Succinate | cytosol | 1.3.99.1 | - | -
succinate dehydrogenase | Flavin adenine dinucleotide oxidized + Succinate ⇌ Flavin adenine dinucleotide reduced + Fumarate | cytosol | 1.3.5.2 | CGSSA01_RS24885 and CGSSA01_RS24895 and CGSSA01_RS24890 | -
Fumarase | Fumarate + Water ⇌ L-malate | cytosol | 4.2.1.2 | 543539.3.1810_36.peg | -
(S)-Malate:FAD oxidoreductase, irreversible | Flavin adenine dinucleotide oxidized + L-malate → Flavin adenine dinucleotide reduced + Oxaloacetate | cytosol | - | CGSSA01_RS22800 or CGSSA01_RS24235 | -
Malate dehydrogenase (ubiquinone 8 as acceptor) | L-malate + Ubiquinone-8 → Oxaloacetate + Ubiquinol-8 | cytosol | 1.1.5.4 | 543539.3.1357_40.peg | -
Malate dehydrogenase (menaquinone 8 as acceptor) | L-malate + Menaquinone 8 → Menaquinol 8 + Oxaloacetate | cytosol | 1.1.5.4 | 543539.3.1357_40.peg | -
succinate dehydrogenase (irreversible) | Ubiquinone-8 + Succinate → Fumarate + Ubiquinol-8 | cytosol | 1.3.5.2 | 543539.3.1752_32.peg or 543539.3.1753_27.peg or 543539.3.1754_28.peg | -
succinate dehydrogenase (irreversible) (menaquinone8) | Menaquinone 8 + Succinate → Fumarate + Menaquinol 8 | cytosol | - | 543539.3.1752_32.peg or 543539.3.1753_27.peg or 543539.3.1754_28.peg | -
succinyl-CoA synthetase (ADP-forming) | ATP + Coenzyme A + Succinate ⇌ ADP + hydrogenphosphate + Succinyl-CoA | cytosol | 6.2.1.5 | 543539.3.257_21.peg or 543539.3.258_20.peg | -
succinyl-CoA:enzyme N6-(dihydrolipoyl)lysine S-succinyltransferase, irreversible | dihydrolipoamide + Succinyl-CoA → S-Succinyldihydrolipoamide + Coenzyme A | cytosol | - | 543539.3.2645_12.peg or 543539.3.2646_11.peg | -

Genes: 543539.3.2645_12.peg, 543539.3.2646_11.peg, CGSSA01_RS27460, 543539.3.1810_36.peg, 543539.3.3_7.peg, CGSSA01_RS22800, CGSSA01_RS24235, 543539.3.1633_38.peg, 543539.3.402_38.peg, 543539.3.1357_40.peg, 543539.3.2.peg, 543539.3.302_14.peg, 543539.3.2710_20.peg, CGSSA01_RS24885, CGSSA01_RS24895, CGSSA01_RS24890, 543539.3.1752_32.peg, 543539.3.1753_27.peg, 543539.3.1754_28.peg, 543539.3.257_21.peg, 543539.3.258_20.peg

Subsystem: Citric acid cycle